Virion - Bacteriophage lambda - Salmonella enterica subsp. enterica serovar Choleraesuis
KEGG pathway sec03258
Organism: Salmonella enterica subsp. enterica serovar Choleraesuis (Prokaryotes > Bacteria > Enterobacteria > Salmonella)
Projected from a reference pathway through KEGG orthologs, so not all of it need apply to this organism.
Class: Genetic Information Processing > Information processing in viruses

[Genes]
vtaK (SCH_0999): Enterobacteria phage tail tip assembly protein K [K26975]
vtaK (SCH_1232): Enterobacteria phage tail tip assembly protein K [K26975]
vtiI (SCH_1233): Enterobacteria phage tail tip assembly protein I [K26976]
